iSFV_1184 (pascalaldo/bigg_models_data): Transport, Inner Membrane (part 1 of 2)
Organism: an organism or community that the file does not name
310 reactions and 184 genes.
The model file names no subsystems; reactions are grouped by the subsystem or pathway that their identifiers have in BiGG, VMH, KEGG or MetaCyc, so a group may be only a fragment of its pathway.

1. 1,2 diacylglycerol transport via flipping (periplasm to cytoplasm, n-C12:0)
   1,2-Diacyl-sn-glycerol (didodecanoyl, n-C12:0) [periplasm] -> 1,2-Diacyl-sn-glycerol (didodecanoyl, n-C12:0) [cytosol]

2. 1,2 diacylglycerol transport via flipping (periplasm to cytoplasm, n-C14:0)
   1,2-Diacyl-sn-glycerol (ditetradecanoyl, n-C14:0) [periplasm] -> 1,2-Diacyl-sn-glycerol (ditetradecanoyl, n-C14:0) [cytosol]

3. 1,2 diacylglycerol transport via flipping (periplasm to cytoplasm, n-C14:1)
   1,2-Diacyl-sn-glycerol (ditetradec-7-enoyl, n-C14:1) [periplasm] -> 1,2-Diacyl-sn-glycerol (ditetradec-7-enoyl, n-C14:1) [cytosol]

4. 1,2 diacylglycerol transport via flipping (periplasm to cytoplasm, n-C16:0)
   1,2-Diacyl-sn-glycerol (dihexadecanoyl, n-C16:0) [periplasm] -> 1,2-Diacyl-sn-glycerol (dihexadecanoyl, n-C16:0) [cytosol]

5. 1,2 diacylglycerol transport via flipping (periplasm to cytoplasm, n-C16:1)
   1,2-Diacyl-sn-glycerol (dihexadec-9-enoyl, n-C16:1) [periplasm] -> 1,2-Diacyl-sn-glycerol (dihexadec-9-enoyl, n-C16:1) [cytosol]

6. 1,2 diacylglycerol transport via flipping (periplasm to cytoplasm, n-C18:0)
   1,2-Diacyl-sn-glycerol (dioctadecanoyl, n-C18:0) [periplasm] -> 1,2-Diacyl-sn-glycerol (dioctadecanoyl, n-C18:0) [cytosol]

7. 1,2 diacylglycerol transport via flipping (periplasm to cytoplasm, n-C18:1)
   1,2-Diacyl-sn-glycerol (dioctadec-11-enoyl, n-C18:1) [periplasm] -> 1,2-Diacyl-sn-glycerol (dioctadec-11-enoyl, n-C18:1) [cytosol]

8. (R)-Propane-1,2-diol facilitated transport (periplasm)
   (R)-Propane-1,2-diol [periplasm] <-> (R)-Propane-1,2-diol [cytosol]

9. (S)-Propane-1,2-diol facilitated transport (periplasm)
   (S)-Propane-1,2-diol [periplasm] <-> (S)-Propane-1,2-diol [cytosol]

10. 1,4-alpha-D-glucan transport via ABC system (periplasm)
   1,4-alpha-D-glucan [periplasm] + ATP [cytosol] + H2O [cytosol] -> 1,4-alpha-D-glucan [cytosol] + ADP [cytosol] + H+ [cytosol] + Phosphate [cytosol]
   Genes: SFV_4180 and SFV_4181 and SFV_4182 and SFV_4179

11. 2,3-diaminopropionate transport in via proton symport
   2,3-diaminopropionate [periplasm] + H+ [periplasm] -> 2,3-diaminopropionate [cytosol] + H+ [cytosol]

12. 2-Acyl-sn-glycero-3-phosphatidate (n-C12:0) transporter via facilitated diffusion (periplasm)
   2-dodecanoyl-sn-glycerol 3-phosphate [periplasm] -> 2-dodecanoyl-sn-glycerol 3-phosphate [cytosol]
   Genes: SFV_2913

13. 2-Acyl-sn-glycero-3-phosphatidate (n-C14:0) transporter via facilitated diffusion (periplasm)
   2-tetradecanoyl-sn-glycerol 3-phosphate [periplasm] -> 2-tetradecanoyl-sn-glycerol 3-phosphate [cytosol]
   Genes: SFV_2913

14. 2-Acyl-sn-glycero-3-phosphatidate (n-C14:1) transporter via facilitated diffusion (periplasm)
   2-tetradec-7-enoyl-sn-glycerol 3-phosphate [periplasm] -> 2-tetradec-7-enoyl-sn-glycerol 3-phosphate [cytosol]
   Genes: SFV_2913

15. 2-Acyl-sn-glycero-3-phosphatidate (n-C16:0) transporter via facilitated diffusion (periplasm)
   2-hexadecanoyl-sn-glycerol 3-phosphate [periplasm] -> 2-hexadecanoyl-sn-glycerol 3-phosphate [cytosol]
   Genes: SFV_2913

16. 2-Acyl-sn-glycero-3-phosphatidate (n-C16:1) transporter via facilitated diffusion (periplasm)
   2-hexadec-9-enoyl-sn-glycerol 3-phosphate [periplasm] -> 2-hexadec-9-enoyl-sn-glycerol 3-phosphate [cytosol]
   Genes: SFV_2913

17. 2-Acyl-sn-glycero-3-phosphatidate (n-C18:0) transporter via facilitated diffusion (periplasm)
   2-octadecanoyl-sn-glycerol 3-phosphate [periplasm] -> 2-octadecanoyl-sn-glycerol 3-phosphate [cytosol]
   Genes: SFV_2913

18. 2-Acyl-sn-glycero-3-phosphatidate (n-C18:1) transporter via facilitated diffusion (periplasm)
   2-octadec-11-enoyl-sn-glycerol 3-phosphate [periplasm] -> 2-octadec-11-enoyl-sn-glycerol 3-phosphate [cytosol]
   Genes: SFV_2913

19. 2-Acyl-sn-glycero-3-phosphoethanolamine (n-C12:0) transporter via facilitated diffusion (periplasm)
   2-Acyl-sn-glycero-3-phosphoethanolamine (n-C12:0) [periplasm] -> 2-Acyl-sn-glycero-3-phosphoethanolamine (n-C12:0) [cytosol]
   Genes: SFV_2913

20. 2-Acyl-sn-glycero-3-phosphoethanolamine (n-C14:0) transporter via facilitated diffusion (periplasm)
   2-Acyl-sn-glycero-3-phosphoethanolamine (n-C14:0) [periplasm] -> 2-Acyl-sn-glycero-3-phosphoethanolamine (n-C14:0) [cytosol]
   Genes: SFV_2913

21. 2-Acyl-sn-glycero-3-phosphoethanolamine (n-C14:1) transporter via facilitated diffusion (periplasm)
   2-Acyl-sn-glycero-3-phosphoethanolamine (n-C14:1) [periplasm] -> 2-Acyl-sn-glycero-3-phosphoethanolamine (n-C14:1) [cytosol]
   Genes: SFV_2913

22. 2-Acyl-sn-glycero-3-phosphoethanolamine (n-C16:0) transporter via facilitated diffusion (periplasm)
   2-Acyl-sn-glycero-3-phosphoethanolamine (n-C16:0) [periplasm] -> 2-Acyl-sn-glycero-3-phosphoethanolamine (n-C16:0) [cytosol]
   Genes: SFV_2913

23. 2-Acyl-sn-glycero-3-phosphoethanolamine (n-C16:1) transporter via facilitated diffusion (periplasm)
   2-Acyl-sn-glycero-3-phosphoethanolamine (n-C16:1) [periplasm] -> 2-Acyl-sn-glycero-3-phosphoethanolamine (n-C16:1) [cytosol]
   Genes: SFV_2913

24. 2-Acyl-sn-glycero-3-phosphoethanolamine (n-C18:0) transporter via facilitated diffusion (periplasm)
   2-Acyl-sn-glycero-3-phosphoethanolamine (n-C18:0) [periplasm] -> 2-Acyl-sn-glycero-3-phosphoethanolamine (n-C18:0) [cytosol]
   Genes: SFV_2913

25. 2-Acyl-sn-glycero-3-phosphoethanolamine (n-C18:1) transporter via facilitated diffusion (periplasm)
   2-Acyl-sn-glycero-3-phosphoethanolamine (n-C18:1) [periplasm] -> 2-Acyl-sn-glycero-3-phosphoethanolamine (n-C18:1) [cytosol]
   Genes: SFV_2913

26. 2-Acyl-sn-glycero-3-phosphoglycerol (n-C12:0) transporter via facilitated diffusion (periplasm)
   2-Acyl-sn-glycero-3-phosphoglycerol (n-C12:0) [periplasm] -> 2-Acyl-sn-glycero-3-phosphoglycerol (n-C12:0) [cytosol]
   Genes: SFV_2913

27. 2-Acyl-sn-glycero-3-phosphoglycerol (n-C14:0) transporter via facilitated diffusion (periplasm)
   2-Acyl-sn-glycero-3-phosphoglycerol (n-C14:0) [periplasm] -> 2-Acyl-sn-glycero-3-phosphoglycerol (n-C14:0) [cytosol]
   Genes: SFV_2913

28. 2-Acyl-sn-glycero-3-phosphoglycerol (n-C14:1) transporter via facilitated diffusion (periplasm)
   2-Acyl-sn-glycero-3-phosphoglycerol (n-C14:1) [periplasm] -> 2-Acyl-sn-glycero-3-phosphoglycerol (n-C14:1) [cytosol]
   Genes: SFV_2913

29. 2-Acyl-sn-glycero-3-phosphoglycerol (n-C16:0) transporter via facilitated diffusion (periplasm)
   2-Acyl-sn-glycero-3-phosphoglycerol (n-C16:0) [periplasm] -> 2-Acyl-sn-glycero-3-phosphoglycerol (n-C16:0) [cytosol]
   Genes: SFV_2913

30. 2-Acyl-sn-glycero-3-phosphoglycerol (n-C16:1) transporter via facilitated diffusion (periplasm)
   2-Acyl-sn-glycero-3-phosphoglycerol (n-C16:1) [periplasm] -> 2-Acyl-sn-glycero-3-phosphoglycerol (n-C16:1) [cytosol]
   Genes: SFV_2913

31. 2-Acyl-sn-glycero-3-phosphoglycerol (n-C18:0) transporter via facilitated diffusion (periplasm)
   2-Acyl-sn-glycero-3-phosphoglycerol (n-C18:0) [periplasm] -> 2-Acyl-sn-glycero-3-phosphoglycerol (n-C18:0) [cytosol]
   Genes: SFV_2913

32. 2-Acyl-sn-glycero-3-phosphoglycerol (n-C18:1) transporter via facilitated diffusion (periplasm)
   2-Acyl-sn-glycero-3-phosphoglycerol (n-C18:1) [periplasm] -> 2-Acyl-sn-glycero-3-phosphoglycerol (n-C18:1) [cytosol]
   Genes: SFV_2913

33. 3-hydroxypropionate transport via proton symport (periplasm)
   3-Hydroxypropanoate [cytosol] + H+ [cytosol] -> 3-Hydroxypropanoate [periplasm] + H+ [periplasm]

34. 5-Methylthio-D-ribose transport via proton symport (periplasm)
   5-Methylthio-D-ribose [cytosol] + H+ [cytosol] -> 5-Methylthio-D-ribose [periplasm] + H+ [periplasm]

35. acetaldehyde reversible transport (periplasm)
   Acetaldehyde [periplasm] <-> Acetaldehyde [cytosol]
   Genes: none (spontaneous)

36. N-Acetyl-D-glucosamine transport via PEP:Pyr PTS  (periplasm)
   N-Acetyl-D-glucosamine [periplasm] + Phosphoenolpyruvate [cytosol] -> N-Acetyl-D-glucosamine 6-phosphate [cytosol] + Pyruvate [cytosol]
   Genes: (SFV_2469 and SFV_1121 and SFV_2467 and SFV_2468) or (SFV_0652 and SFV_2467 and SFV_2468)

37. pyruvate reversible transport via proton symport (periplasm)
   H+ [periplasm] + Pyruvate [periplasm] <-> H+ [cytosol] + Pyruvate [cytosol]

38. N-acetyl-D-mannosamine transport via PTS  (periplasm)
   N-Acetyl-D-mannosamine [periplasm] + Phosphoenolpyruvate [cytosol] -> N-Acetyl-D-mannosamine 6-phosphate [cytosol] + Pyruvate [cytosol]
   Genes: SFV_1412 and SFV_1411 and SFV_1410 and SFV_2467 and SFV_2468

39. N-acetylmuramate transport via PEP:Pyr PTS (periplasm)
   N-Acetylmuramate [periplasm] + Phosphoenolpyruvate [cytosol] -> N-acetylmuramate 6-phosphate [cytosol] + Pyruvate [cytosol]
   Genes: SFV_2469 and SFV_2482 and SFV_2467 and SFV_2468

40. N-acetylneuraminate proton symport (periplasm)
   N-Acetylneuraminate [periplasm] + H+ [periplasm] -> N-Acetylneuraminate [cytosol] + H+ [cytosol]
   Genes: SFV_3249

41. O-Acetyl-L-serine export via facilitated transport
   O-Acetyl-L-serine [cytosol] -> O-Acetyl-L-serine [periplasm]
   Genes: SFV_2641 or SFV_1593

42. acetate reversible transport via proton symport (periplasm)
   Acetate [periplasm] + H+ [periplasm] <-> Acetate [cytosol] + H+ [cytosol]

43. Na+/Acetate symport (periplasm)
   Acetate [periplasm] + Sodium [periplasm] -> Acetate [cytosol] + Sodium [cytosol]
   Genes: SFV_4144

44. adenine transport via proton symport (reversible) (periplasm)
   Adenine [periplasm] + H+ [periplasm] <-> Adenine [cytosol] + H+ [cytosol]
   Genes: SFV_3875 or SFV_3797

45. adenosine transport in via proton symport (periplasm)
   Adenosine [periplasm] + H+ [periplasm] -> Adenosine [cytosol] + H+ [cytosol]
   Genes: SFV_3023 or SFV_2450

46. Adenosylcobalamin transport via ABC system (periplasm)
   Adenosylcobalamin [periplasm] + ATP [cytosol] + H2O [cytosol] -> Adenosylcobalamin [cytosol] + ADP [cytosol] + H+ [cytosol] + Phosphate [cytosol]
   Genes: SFV_1512 and SFV_1514 and SFV_0143

47. 2-oxoglutarate reversible transport via symport (periplasm)
   2-Oxoglutarate [periplasm] + H+ [periplasm] <-> 2-Oxoglutarate [cytosol] + H+ [cytosol]
   Genes: SFV_2650

48. L-alanine transport via ABC system (periplasm)
   L-Alanine [periplasm] + ATP [cytosol] + H2O [cytosol] -> ADP [cytosol] + L-Alanine [cytosol] + H+ [cytosol] + Phosphate [cytosol]
   Genes: SFV_3457 and SFV_3458 and SFV_3460 and SFV_3463 and SFV_3459

49. L-alanine transport in via proton symport (periplasm)
   L-Alanine [periplasm] + H+ [periplasm] -> L-Alanine [cytosol] + H+ [cytosol]
   Genes: SFV_4279

50. aerobactin transport via ABC system (periplasm)
   Aerobactin [periplasm] + ATP [cytosol] + H2O [cytosol] -> ADP [cytosol] + Aerobactin [cytosol] + H+ [cytosol] + Phosphate [cytosol]
   Genes: SFV_0138 and SFV_0136 and SFV_0137

51. arbutin transport via PEP:Pyr PTS (periplasm)
   Arbutin [periplasm] + Phosphoenolpyruvate [cytosol] -> Arbutin 6-phosphate [cytosol] + Pyruvate [cytosol]
   Genes: (SFV_3785 and SFV_2467 and SFV_2468) or (SFV_2790 and SFV_2467 and SFV_2468)

52. L-ascorbate transport via PEP:Pyr PTS (periplasm)
   L-Ascorbate [periplasm] + Phosphoenolpyruvate [cytosol] -> L-ascorbate-6-phosphate [cytosol] + Pyruvate [cytosol]
   Genes: SFV_2467 and SFV_2468 and SFV_4351 and SFV_4350 and SFV_4349

53. L-asparagine transport via ABC system (periplasm)
   L-Asparagine [periplasm] + ATP [cytosol] + H2O [cytosol] -> ADP [cytosol] + L-Asparagine [cytosol] + H+ [cytosol] + Phosphate [cytosol]

54. L-asparagine reversible transport via proton symport (periplasm)
   L-Asparagine [periplasm] + H+ [periplasm] <-> L-Asparagine [cytosol] + H+ [cytosol]

55. arsenite efflux via ATP hydrolysis (periplasm), EC 3.6.3.16
   arsenite [cytosol] + ATP [cytosol] + H2O [cytosol] -> ADP [cytosol] + arsenite [periplasm] + H+ [cytosol] + Phosphate [cytosol]
   Genes: SFV_3514

56. L-aspartate transport via ABC system (periplasm), EC 3.6.3.21
   L-Aspartate [periplasm] + ATP [cytosol] + H2O [cytosol] -> ADP [cytosol] + L-Aspartate [cytosol] + H+ [cytosol] + Phosphate [cytosol]
   Genes: SFV_0671 and SFV_0672 and SFV_0673 and SFV_0674

57. Aspartate transport via proton symport (2 H) (periplasm)
   L-Aspartate [periplasm] + 2 H+ [periplasm] -> L-Aspartate [cytosol] + 2 H+ [cytosol]
   Genes: SFV_3560

58. L-asparate transport via proton symport (3 H) (periplasm)
   L-Aspartate [periplasm] + 3 H+ [periplasm] -> L-Aspartate [cytosol] + 3 H+ [cytosol]
   Genes: SFV_4294 or SFV_4107

59. L-aspartate transport in via proton symport (periplasm)
   L-Aspartate [periplasm] + H+ [periplasm] -> L-Aspartate [cytosol] + H+ [cytosol]
   Genes: SFV_4134

60. beta-alanine transport in via proton symport (periplasm)
   beta-Alanine [periplasm] + H+ [periplasm] -> beta-Alanine [cytosol] + H+ [cytosol]
   Genes: SFV_4279

61. Biotin transport via proton symport (periplasm)
   Biotin [periplasm] + H+ [periplasm] -> Biotin [cytosol] + H+ [cytosol]

62. butanesulfonate transport via ABC system (periplasm)
   ATP [cytosol] + butanesulfonate [periplasm] + H2O [cytosol] -> ADP [cytosol] + butanesulfonate [cytosol] + H+ [cytosol] + Phosphate [cytosol]
   Genes: (SFV_0940 and SFV_0935 and ssuC) or (SFV_0329 and SFV_0330 and SFV_0331)

63. Cobinamide transport via ABC system (uptake, periplasm), EC 3.6.3.33
   ATP [cytosol] + Cobinamide [periplasm] + H2O [cytosol] -> ADP [cytosol] + Cobinamide [cytosol] + H+ [cytosol] + Phosphate [cytosol]
   Genes: SFV_1512 and SFV_1514 and SFV_0143

64. Cob(1)alamin transport via ABC system (periplasm), EC 3.6.3.33
   ATP [cytosol] + Cob(I)alamin [periplasm] + H2O [cytosol] -> ADP [cytosol] + Cob(I)alamin [cytosol] + H+ [cytosol] + Phosphate [cytosol]
   Genes: SFV_1512 and SFV_1514 and SFV_0143

65. choline transport via ABC system (periplasm)
   ATP [cytosol] + Choline [periplasm] + H2O [cytosol] -> ADP [cytosol] + Choline [cytosol] + H+ [cytosol] + Phosphate [cytosol]
   Genes: SFV_2204 and SFV_2205 and SFV_2206 and SFV_2207

66. choline transport via proton symport (periplasm)
   Choline [periplasm] + H+ [periplasm] -> Choline [cytosol] + H+ [cytosol]
   Genes: SFV_0325

67. chitobiose transport via PEP:Pyr PTS (periplasm)
   N,N'-diacetylchitobiose [periplasm] + Phosphoenolpyruvate [cytosol] -> diacetylchitobiose-6-phosphate [cytosol] + Pyruvate [cytosol]
   Genes: SFV_2468

68. CO2 transporter via diffusion (periplasm)
   CO2 [periplasm] <-> CO2 [cytosol]
   Genes: none (spontaneous)

69. coprogen transport via ABC system (periplasm)
   ATP [cytosol] + coprogen [periplasm] + H2O [cytosol] -> ADP [cytosol] + coprogen [cytosol] + H+ [cytosol] + Phosphate [cytosol]
   Genes: SFV_0138 and SFV_0136 and SFV_0137

70. L-carnitine transport via ABC system (periplasm)
   ATP [cytosol] + L-Carnitine [periplasm] + H2O [cytosol] -> ADP [cytosol] + L-Carnitine [cytosol] + H+ [cytosol] + Phosphate [cytosol]
   Genes: SFV_2826 and SFV_2825 and SFV_2824

71. L-carnitine outward transport (H+ antiport)
   L-Carnitine [periplasm] + H+ [periplasm] <-> L-Carnitine [cytosol] + H+ [cytosol]
   Genes: SFV_4119

72. Carnitine/butyrobetaine antiporter (periplasm)
   L-Carnitine [periplasm] + gamma-butyrobetaine [cytosol] -> L-Carnitine [cytosol] + gamma-butyrobetaine [periplasm]
   Genes: SFV_0034

73. crotonobetaine transport via ABC system (periplasm)
   ATP [cytosol] + crotonobetaine [periplasm] + H2O [cytosol] -> ADP [cytosol] + crotonobetaine [cytosol] + H+ [cytosol] + Phosphate [cytosol]
   Genes: SFV_2826 and SFV_2825 and SFV_2824

74. cronobetaine outward transport (H+ antiport)
   crotonobetaine [periplasm] + H+ [periplasm] <-> crotonobetaine [cytosol] + H+ [cytosol]
   Genes: SFV_4119

75. D-cysteine uptake via ABC system (periplasm)
   ATP [cytosol] + D-Cysteine [periplasm] + H2O [cytosol] -> ADP [cytosol] + D-Cysteine [cytosol] + H+ [cytosol] + Phosphate [cytosol]

76. cytidine transport in via proton symport (periplasm)
   Cytidine [periplasm] + H+ [periplasm] -> Cytidine [cytosol] + H+ [cytosol]
   Genes: SFV_2450 or SFV_3023

77. deoxyadenosine transport in via proton symport (periplasm)
   Deoxyadenosine [periplasm] + H+ [periplasm] -> Deoxyadenosine [cytosol] + H+ [cytosol]
   Genes: SFV_3023 or SFV_2450

78. D-alanine transport in via proton symport (periplasm)
   D-Alanine [periplasm] + H+ [periplasm] -> D-Alanine [cytosol] + H+ [cytosol]
   Genes: SFV_4279

79. M-diaminopimelic acid ABC transport (periplasm)
   meso-2,6-Diaminoheptanedioate [periplasm] + ATP [cytosol] + H2O [cytosol] -> meso-2,6-Diaminoheptanedioate [cytosol] + ADP [cytosol] + H+ [cytosol] + Phosphate [cytosol]

80. deoxycytidine transport in via proton symport (periplasm)
   Deoxycytidine [periplasm] + H+ [periplasm] -> Deoxycytidine [cytosol] + H+ [cytosol]
   Genes: SFV_2450 or SFV_3023

81. 2-dehydro-3-deoxy-D-gluconate transport via proton symport, reversible (periplasm)
   2-Dehydro-3-deoxy-D-gluconate [periplasm] + H+ [periplasm] <-> 2-Dehydro-3-deoxy-D-gluconate [cytosol] + H+ [cytosol]
   Genes: SFV_3586

82. deoxyguanosine transport in via proton symport (periplasm)
   Deoxyguanosine [periplasm] + H+ [periplasm] -> Deoxyguanosine [cytosol] + H+ [cytosol]
   Genes: SFV_3023

83. Dihydroxyacetone transport via facilitated diffusion (periplasm)
   Dihydroxyacetone [periplasm] <-> Dihydroxyacetone [cytosol]

84. deoxyinosine transport in via proton symport (periplasm)
   Deoxyinosine [periplasm] + H+ [periplasm] -> Deoxyinosine [cytosol] + H+ [cytosol]
   Genes: SFV_3023

85. Dimethyl sulfoxide transport via diffusion (periplasm)
   Dimethyl sulfoxide [periplasm] <-> Dimethyl sulfoxide [cytosol]
   Genes: none (spontaneous)

86. D-serine transport in via proton symport (periplasm)
   H+ [periplasm] + D-Serine [periplasm] -> H+ [cytosol] + D-Serine [cytosol]
   Genes: SFV_4279

87. deoxyuridine transport in via proton symport (periplasm)
   Deoxyuridine [periplasm] + H+ [periplasm] -> Deoxyuridine [cytosol] + H+ [cytosol]
   Genes: SFV_3023 or SFV_2450

88. ethanolamine transport in via proton symport
   Ethanolamine [periplasm] + H+ [periplasm] -> Ethanolamine [cytosol] + H+ [cytosol]

89. ethanesulfonate transport via ABC system (periplasm)
   ATP [cytosol] + ethanesulfonate [periplasm] + H2O [cytosol] -> ADP [cytosol] + ethanesulfonate [cytosol] + H+ [cytosol] + Phosphate [cytosol]
   Genes: SFV_0940 and SFV_0935 and ssuC

90. ethanol reversible transport via diffusion (periplasm)
   Ethanol [periplasm] <-> Ethanol [cytosol]
   Genes: none (spontaneous)

91. Fructose-6-phosphate transport via phosphate antiport (periplasm)
   D-Fructose 6-phosphate [periplasm] + 2 Phosphate [cytosol] -> D-Fructose 6-phosphate [cytosol] + 2 Phosphate [periplasm]
   Genes: SFV_3843

92. formaldehyde transport via diffusion (periplasm)
   Formaldehyde [periplasm] <-> Formaldehyde [cytosol]
   Genes: none (spontaneous)

93. enterochelin transport (secretion)
   Enterochelin [cytosol] + H+ [periplasm] -> Enterochelin [periplasm] + H+ [cytosol]
   Genes: SFV_0539

94. Fructoselysine transport via proton symport (periplasm)
   fructoselysine [periplasm] + H+ [periplasm] -> fructoselysine [cytosol] + H+ [cytosol]
   Genes: frlA

95. D-fructuronate transport via proton symport, reversible (periplasm)
   D-Fructuronate [periplasm] + H+ [periplasm] <-> D-Fructuronate [cytosol] + H+ [cytosol]
   Genes: SFV_4205

96. Fructose transport via PEP:Pyr PTS (f6p generating) (periplasm)
   D-Fructose [periplasm] + Phosphoenolpyruvate [cytosol] -> D-Fructose 6-phosphate [cytosol] + Pyruvate [cytosol]
   Genes: SFV_1412 and SFV_1411 and SFV_1410 and SFV_2467 and SFV_2468

97. D-fructose transport via PEP:Pyr PTS (periplasm)
   D-Fructose [periplasm] + Phosphoenolpyruvate [cytosol] -> D-Fructose 1-phosphate [cytosol] + Pyruvate [cytosol]
   Genes: SFV_2242 and SFV_2244 and SFV_2467 and SFV_2468

98. L-fucose transport via proton symport (periplasm)
   L-Fucose [periplasm] + H+ [periplasm] <-> L-Fucose [cytosol] + H+ [cytosol]
   Genes: SFV_2880

99. Fumarate transport via proton symport (2 H) (periplasm)
   Fumarate [periplasm] + 2 H+ [periplasm] -> Fumarate [cytosol] + 2 H+ [cytosol]
   Genes: SFV_3560

100. Fumarate transport via proton symport (3 H) (periplasm)
   Fumarate [periplasm] + 3 H+ [periplasm] -> Fumarate [cytosol] + 3 H+ [cytosol]
   Genes: SFV_4294 or SFV_4107 or SFV_0704

101. Glucose-6-phosphate transport via phosphate antiport (periplasm)
   D-Glucose 6-phosphate [periplasm] + 2 Phosphate [cytosol] -> D-Glucose 6-phosphate [cytosol] + 2 Phosphate [periplasm]
   Genes: SFV_3843

102. L-galactonate transport via proton symport (periplasm)
   L-Galactonate [periplasm] + H+ [periplasm] -> L-Galactonate [cytosol] + H+ [cytosol]
   Genes: SFV_4387

103. D-galactonate transport via proton symport (periplasm)
   D-Galactonate [periplasm] + H+ [periplasm] -> D-Galactonate [cytosol] + H+ [cytosol]
   Genes: SFV_3820

104. D-galactarte transport via proton symport, reversible (periplasm)
   D-Galactarate [periplasm] + H+ [periplasm] <-> D-Galactarate [cytosol] + H+ [cytosol]
   Genes: SFV_2668 or SFV_3167

105. D-galacturonate transport via proton symport, reversible (periplasm)
   D-Galacturonate [periplasm] + H+ [periplasm] <-> D-Galacturonate [cytosol] + H+ [cytosol]
   Genes: SFV_3134

106. D-galactose transport via ABC system (periplasm), EC 3.6.3.17
   ATP [cytosol] + D-Galactose [periplasm] + H2O [cytosol] -> ADP [cytosol] + D-Galactose [cytosol] + H+ [cytosol] + Phosphate [cytosol]
   Genes: SFV_2224 and SFV_2225 and SFV_2223

107. D-galactose transport in via proton symport (periplasm)
   D-Galactose [periplasm] + H+ [periplasm] -> D-Galactose [cytosol] + H+ [cytosol]
   Genes: SFV_2997

108. D-Glucosamine 6-phosphate transport via phosphate antiport (periplasm)
   D-Glucosamine 6-phosphate [periplasm] + 2 Phosphate [cytosol] -> D-Glucosamine 6-phosphate [cytosol] + 2 Phosphate [periplasm]
   Genes: SFV_3843

109. D-glucosamine transport via PEP:Pyr PTS (periplasm)
   D-Glucosamine [periplasm] + Phosphoenolpyruvate [cytosol] -> D-Glucosamine 6-phosphate [cytosol] + Pyruvate [cytosol]
   Genes: SFV_1412 and SFV_1411 and SFV_1410 and SFV_2467 and SFV_2468

110. D-gluconate transport via proton symport, reversible (periplasm)
   D-Gluconate [periplasm] + H+ [periplasm] <-> D-Gluconate [cytosol] + H+ [cytosol]
   Genes: SFV_4205 or SFV_3423

111. D-glucarate transport via proton symport, reversible (periplasm)
   D-Glucarate [periplasm] + H+ [periplasm] <-> D-Glucarate [cytosol] + H+ [cytosol]
   Genes: SFV_3167 or SFV_2668

112. D-glucuronate transport via proton symport, reversible (periplasm)
   D-Glucuronate [periplasm] + H+ [periplasm] <-> D-Glucuronate [cytosol] + H+ [cytosol]
   Genes: SFV_3586 or SFV_3134

113. D-glucose transport via ABC system (periplasm), EC 3.6.3.17
   ATP [cytosol] + D-Glucose [periplasm] + H2O [cytosol] -> ADP [cytosol] + D-Glucose [cytosol] + H+ [cytosol] + Phosphate [cytosol]
   Genes: SFV_2224 and SFV_2225 and SFV_2223

114. D-glucose transport via PEP:Pyr PTS (periplasm)
   D-Glucose [periplasm] + Phosphoenolpyruvate [cytosol] -> D-Glucose 6-phosphate [cytosol] + Pyruvate [cytosol]
   Genes: (SFV_2469 and SFV_1638 and SFV_2467 and SFV_2468) or (SFV_2469 and SFV_1121 and SFV_2467 and SFV_2468) or (SFV_1412 and SFV_1411 and SFV_1410 and SFV_2467 and SFV_2468)

115. D-glucose transport in via proton symport (periplasm)
   D-Glucose [periplasm] + H+ [periplasm] -> D-Glucose [cytosol] + H+ [cytosol]
   Genes: SFV_2997

116. L-glutamine transport via ABC system (periplasm), EC 3.6.3.21
   ATP [cytosol] + L-Glutamine [periplasm] + H2O [cytosol] -> ADP [cytosol] + L-Glutamine [cytosol] + H+ [cytosol] + Phosphate [cytosol]
   Genes: SFV_0795 and SFV_0794 and SFV_0793

117. L-glutamate transport via ABC system (periplasm), EC 3.6.3.21
   ATP [cytosol] + L-Glutamate [periplasm] + H2O [cytosol] -> ADP [cytosol] + L-Glutamate [cytosol] + H+ [cytosol] + Phosphate [cytosol]
   Genes: SFV_0671 and SFV_0672 and SFV_0673 and SFV_0674

118. 4-aminobutyrate/glutamate antiport (periplasm)
   4-Aminobutanoate [cytosol] + L-Glutamate [periplasm] <-> 4-Aminobutanoate [periplasm] + L-Glutamate [cytosol]
   Genes: SFV_1731

119. 4-aminobutyrate transport in via proton symport (periplasm)
   4-Aminobutanoate [periplasm] + H+ [periplasm] -> 4-Aminobutanoate [cytosol] + H+ [cytosol]
   Genes: SFV_2840

120. L-glutamate transport via proton symport, reversible (periplasm)
   L-Glutamate [periplasm] + H+ [periplasm] <-> L-Glutamate [cytosol] + H+ [cytosol]
   Genes: SFV_4134

121. Na+/glutamate symport (periplasm)
   L-Glutamate [periplasm] + Sodium [periplasm] -> L-Glutamate [cytosol] + Sodium [cytosol]
   Genes: SFV_3876

122. Glyceraldehyde facilitated diffusion (periplasm)
   D-Glyceraldehyde [periplasm] <-> D-Glyceraldehyde [cytosol]
   Genes: SFV_3998

123. Glycine betaine transport via ABC system (periplasm)
   ATP [cytosol] + Glycine betaine [periplasm] + H2O [cytosol] -> ADP [cytosol] + Glycine betaine [cytosol] + H+ [cytosol] + Phosphate [cytosol]
   Genes: SFV_2204 and SFV_2205 and SFV_2206 and SFV_2207

124. Glycine betaine transport via proton symport (periplasm)
   Glycine betaine [periplasm] + H+ [periplasm] -> Glycine betaine [cytosol] + H+ [cytosol]
   Genes: SFV_4119

125. Glycerol-3-phosphate : phosphate antiporter (periplasm)
   Glycerol 3-phosphate [periplasm] + Phosphate [cytosol] -> Glycerol 3-phosphate [cytosol] + Phosphate [periplasm]
   Genes: SFV_2312

126. D-glycerate transport via proton symport, reversible (periplasm)
   (R)-Glycerate [periplasm] + H+ [periplasm] <-> (R)-Glycerate [cytosol] + H+ [cytosol]
   Genes: SFV_2668 or SFV_3167

127. glycolate transport via proton symport, reversible (periplasm)
   Glycolate [periplasm] + H+ [periplasm] <-> Glycolate [cytosol] + H+ [cytosol]
   Genes: SFV_3030

128. glycolate transport via sodium symport (periplasm)
   Glycolate [periplasm] + Sodium [periplasm] -> Glycolate [cytosol] + Sodium [cytosol]
   Genes: SFV_4144

129. glycerol transport via channel (periplasm)
   Glycerol [cytosol] <-> Glycerol [periplasm]
   Genes: SFV_3998 (can also be spontaneous)

130. glycine transport in via proton symport (periplasm)
   Glycine [periplasm] + H+ [periplasm] -> Glycine [cytosol] + H+ [cytosol]
   Genes: SFV_4279

131. guanosine transport in via proton symport (periplasm)
   Guanosine [periplasm] + H+ [periplasm] -> Guanosine [cytosol] + H+ [cytosol]
   Genes: SFV_3023

132. guanine transport in via proton symport (periplasm)
   Guanine [periplasm] + H+ [periplasm] -> Guanine [cytosol] + H+ [cytosol]
   Genes: SFV_3875

133. Guanine transport via diffusion (periplasm)
   Guanine [periplasm] <-> Guanine [cytosol]

134. H2O transport via diffusion (periplasm)
   H2O [periplasm] <-> H2O [cytosol]
   Genes: SFV_0863 (can also be spontaneous)

135. h2s transport (periplasm)
   Hydrogen sulfide [cytosol] -> Hydrogen sulfide [periplasm]
   Genes: none (spontaneous)

136. hydrogen transport diffusion (periplasm)
   H2 [periplasm] <-> H2 [cytosol]
   Genes: none (spontaneous)

137. L-histidine transport via ABC system (periplasm), EC 3.6.3.21
   ATP [cytosol] + H2O [cytosol] + L-Histidine [periplasm] -> ADP [cytosol] + H+ [cytosol] + L-Histidine [cytosol] + Phosphate [cytosol]
   Genes: SFV_2376 and SFV_2374 and SFV_2373 and SFV_2375

138. L-histidine reversible transport via proton symport (periplasm)
   H+ [periplasm] + L-Histidine [periplasm] <-> H+ [cytosol] + L-Histidine [cytosol]
   Genes: SFV_0103

139. L-homoserineserine efflux via proton symport
   H+ [periplasm] + L-Homoserine [cytosol] -> H+ [cytosol] + L-Homoserine [periplasm]
   Genes: SFV_0797 or SFV_3674

140. Hypoxanthine transport (periplasm)
   Hypoxanthine [periplasm] <-> Hypoxanthine [cytosol]

141. L-isoleucine transport via ABC system (periplasm)
   ATP [cytosol] + H2O [cytosol] + L-Isoleucine [periplasm] -> ADP [cytosol] + H+ [cytosol] + L-Isoleucine [cytosol] + Phosphate [cytosol]
   Genes: SFV_3457 and SFV_3458 and SFV_3460 and SFV_3463 and SFV_3459

142. L-isoleucine reversible transport via proton symport (periplasm)
   H+ [periplasm] + L-Isoleucine [periplasm] <-> H+ [cytosol] + L-Isoleucine [cytosol]
   Genes: SFV_0366

143. Na+/myo-inositol symporter (periplasm)
   myo-Inositol [periplasm] + Sodium [periplasm] -> myo-Inositol [cytosol] + Sodium [cytosol]
   Genes: SFV_3831

144. inosine transport in via proton symport (periplasm)
   H+ [periplasm] + Inosine [periplasm] -> H+ [cytosol] + Inosine [cytosol]
   Genes: SFV_3023

145. isethionate transport via ABC system (periplasm)
   ATP [cytosol] + H2O [cytosol] + Isethionic acid [periplasm] -> ADP [cytosol] + H+ [cytosol] + Isethionic acid [cytosol] + Phosphate [cytosol]
   Genes: (SFV_0329 and SFV_0330 and SFV_0331) or (SFV_0940 and SFV_0935 and ssuC)

146. KDO(2)-lipid IV A transport via ABC system (periplasm)
   ATP [cytosol] + H2O [cytosol] + KDO(2)-lipid IV(A) [cytosol] -> ADP [cytosol] + H+ [cytosol] + KDO(2)-lipid IV(A) [periplasm] + Phosphate [cytosol]
   Genes: SFV_0915

147. L-alanyl-D-glutamate transport in via proton symport (periplasm)
   L-alanine-D-glutamate [periplasm] + H+ [periplasm] -> L-alanine-D-glutamate [cytosol] + H+ [cytosol]
   Genes: SFV_1651 or dtpB or SFV_0626

148. L-alanyl-L-glutamate transport in via proton symport (periplasm)
   L-alanine-L-glutamate [periplasm] + H+ [periplasm] -> L-alanine-L-glutamate [cytosol] + H+ [cytosol]
   Genes: SFV_1651 or dtpB or SFV_0626

149. L-leucine transport via ABC system (periplasm)
   ATP [cytosol] + H2O [cytosol] + L-Leucine [periplasm] -> ADP [cytosol] + H+ [cytosol] + L-Leucine [cytosol] + Phosphate [cytosol]
   Genes: (SFV_3457 and SFV_3458 and SFV_3460 and SFV_3463 and SFV_3459) or (SFV_3457 and SFV_3458 and SFV_3460 and SFV_3461 and SFV_3459)

150. L-leucine reversible transport via proton symport (periplasm)
   H+ [periplasm] + L-Leucine [periplasm] <-> H+ [cytosol] + L-Leucine [cytosol]
   Genes: SFV_0366

151. Lipoate transport via proton symport (periplasm)
   H+ [periplasm] + Lipoate [periplasm] -> H+ [cytosol] + Lipoate [cytosol]

152. D-Malate transport via proton symport (2 H) (periplasm)
   2 H+ [periplasm] + D-Malate [periplasm] -> 2 H+ [cytosol] + D-Malate [cytosol]
   Genes: SFV_3560

153. maltohexaose transport via ABC system (periplasm)
   ATP [cytosol] + H2O [cytosol] + Maltohexaose [periplasm] -> ADP [cytosol] + H+ [cytosol] + Maltohexaose [cytosol] + Phosphate [cytosol]
   Genes: SFV_4180 and SFV_4181 and SFV_4182 and SFV_4179

154. maltopentaose transport via ABC system (periplasm)
   ATP [cytosol] + H2O [cytosol] + Maltopentaose [periplasm] -> ADP [cytosol] + H+ [cytosol] + Maltopentaose [cytosol] + Phosphate [cytosol]
   Genes: SFV_4180 and SFV_4181 and SFV_4182 and SFV_4179

155. Maltotriose transport via ABC system (periplasm), EC 3.6.3
   ATP [cytosol] + H2O [cytosol] + Maltotriose [periplasm] -> ADP [cytosol] + H+ [cytosol] + Maltotriose [cytosol] + Phosphate [cytosol]
   Genes: SFV_4180 and SFV_4181 and SFV_4182 and SFV_4179

156. maltotetraose transport via ABC system (periplasm), EC 3.6.3
   ATP [cytosol] + H2O [cytosol] + Maltotetraose [periplasm] -> ADP [cytosol] + H+ [cytosol] + Maltotetraose [cytosol] + Phosphate [cytosol]
   Genes: SFV_4180 and SFV_4181 and SFV_4182 and SFV_4179

157. maltose transport via ABC system (periplasm), EC 3.6.3.19
   ATP [cytosol] + H2O [cytosol] + Maltose [periplasm] -> ADP [cytosol] + H+ [cytosol] + Maltose [cytosol] + Phosphate [cytosol]
   Genes: SFV_4180 and SFV_4181 and SFV_4182 and SFV_4179

158. maltose transport via PEP:Pyr PTS (periplasm)
   Maltose [periplasm] + Phosphoenolpyruvate [cytosol] -> Maltose 6'-phosphate [cytosol] + Pyruvate [cytosol]
   Genes: SFV_2469 and SFV_1638 and SFV_2467 and SFV_2468